Geraniol degradation in Lacticaseibacillus camelliae DSM 22697 = JCM 13995
Subsystem of Lactobacillus camelliae DSM 22697 = JCM 13995 (Tjmoutinho/Lactobacillus), a genome-scale metabolic model of Lacticaseibacillus camelliae DSM 22697 = JCM 13995. It holds 3 reactions and 2 genes.
The model file names no subsystems; reactions are grouped by the subsystem or pathway that their identifiers have in BiGG, VMH, KEGG or MetaCyc, so a group may be only a fragment of its pathway.

- H2O + NAD + Geranial <=> NADH + 2 H+ + Geranic acid in the cytosol. rxn07875 (EC 1.2.1.-, 1.2.1.86), encoded by 1423730_._3_._peg_._769 or 1423730_._3_._peg_._770.
- H2O + NAD + (R)-(+)-Citronellal <=> NADH + 2 H+ + Citronellate in the cytosol. rxn07876 (EC 1.2.1.-), encoded by 1423730_._3_._peg_._769 or 1423730_._3_._peg_._770.
- H2O + NAD + (S)-(-)-Citronellal <=> NADH + 2 H+ + Citronellate in the cytosol. rxn07885 (EC 1.2.1.-), encoded by 1423730_._3_._peg_._769 or 1423730_._3_._peg_._770.

Genes: 1423730_._3_._peg_._769, 1423730_._3_._peg_._770